Lactobacillus plantarum strain RI-505 (Tjmoutinho/Lactobacillus): superpathway of chorismate metabolism
Organism: Lactiplantibacillus plantarum
3 reactions and 2 genes.
The model file names no subsystems; reactions are grouped by the subsystem or pathway that their identifiers have in BiGG, VMH, KEGG or MetaCyc, so a group may be only a fragment of its pathway.

- H2O + GTP → Formate + H+ + 7,8-Dihydroneopterin 3'-triphosphate in the cytosol. GTP 7,8-8,9-dihydrolase (EC 3.5.4.16), encoded by 1590_._381_._peg_._571 or 1590_._381_._peg_._1746.
- 1-4-Dihydroxy-2-naphthoate + Farnesylfarnesylgeraniol → CO2 + PPi + 2-Demethylmenaquinol 8 in the cytosol. 1,4-dihydroxy-2-naphthoate octaprenyltransferase (EC 2.5.1.74), no gene assigned.
- S-Adenosyl-L-methionine + 2-Demethylmenaquinol 8 → S-Adenosyl-homocysteine + H+ + Menaquinol 8 in the cytosol. S-adenosylmethione:2-demthylmenaquinole methyltransferase (menaquinone 8) (EC 2.1.1.163), no gene assigned.